EMBL GEMs Sphingobium amiense NBRC 102518: Arginine and proline metabolism
Organism: Sphingobium amiense NBRC 102518
33 reactions and 36 genes.
The model file names no subsystems; reactions are grouped by the subsystem or pathway that their identifiers have in BiGG, VMH, KEGG or MetaCyc, so a group may be only a fragment of its pathway.

- N2-Acetyl-L-ornithine + H2O => Acetate + Ornithine in the cytosol. Acetylornithine deacetylase (EC 3.5.1.16), encoded by WP_066698587.1.
- Carbamoyl phosphate + Ornithine <=> L-Citrulline + H+ + Phosphate in the cytosol. Ornithine carbamoyltransferase (EC 2.1.3.3), encoded by WP_066701690.1.
- L-Aspartate + ATP + L-Citrulline => AMP + N(omega)-(L-Arginino)succinate + H+ + Diphosphate in the cytosol. Argininosuccinate synthase (EC 6.3.4.5), encoded by WP_066696775.1.
- N(omega)-(L-Arginino)succinate <=> L-Arginine + Fumarate in the cytosol. Argininosuccinate lyase (EC 4.3.2.1), encoded by WP_066700515.1.
- L-Arginine + Pyruvate <=> L-Alanine + 2-Oxoarginine in the cytosol. L Arginine pyruvate transaminase (EC 2.6.1.84), encoded by WP_066703928.1.
- H+ + 2-Oxoarginine => CO2 + 4-Guanidinobutanal in the cytosol. Oxoarginine decarboxylase (EC 4.1.1.75), no gene assigned.
- H2O + NAD+ + 4-Guanidinobutanal => 2 H+ + NADH + 4 Guanidinobutanoate in the cytosol. 4 Guanidinobutanoate (EC 1.2.1.54), encoded by WP_066521111.1.
- H2O + 4 Guanidinobutanoate => 4-Aminobutanoate + Urea in the cytosol. 4-Guanidinobutanoate amidinohydrolase (EC 3.5.3.7), no gene assigned.
- L-Arginine + Succinyl-CoA => CoA + H+ + N2-Succinyl-L-arginine in the cytosol. Arginine succinyltransferase (EC 2.3.1.109), encoded by WP_083952431.1.
- 2 H+ + 2 H2O + N2-Succinyl-L-arginine => CO2 + 2 Ammonium + N2-Succinyl-L-ornithine in the cytosol. Succinylarginine dihydrolase (EC 3.5.3.23), encoded by WP_066698593.1 or WP_066701643.1.
- 2-Oxoglutarate + N2-Succinyl-L-ornithine => L-Glutamate + N2-Succinyl-L-glutamate 5-semialdehyde in the cytosol. Succinylornithine transaminase (EC 2.6.1.81), encoded by WP_066696484.1 or WP_066698593.1 or WP_066701643.1.
- Acetyl-CoA + L-Glutamate => N-Acetyl-L-glutamate + CoA + H+ in the cytosol. N-acetylglutamate synthase (EC 2.3.1.1), encoded by WP_066697628.1.
- N-Acetyl-L-glutamate + ATP => N-Acetyl-L-glutamyl 5-phosphate + ADP in the cytosol. Acetylglutamate kinase (EC 2.7.2.8), encoded by WP_066700490.1.
- N-Acetyl-L-glutamate 5-semialdehyde + NADP+ + Phosphate <=> N-Acetyl-L-glutamyl 5-phosphate + H+ + NADPH in the cytosol. N-acetyl-g-glutamyl-phosphate reductase (EC 1.2.1.38), encoded by WP_066701829.1.
- N2-Acetyl-L-ornithine + 2-Oxoglutarate <=> N-Acetyl-L-glutamate 5-semialdehyde + L-Glutamate in the cytosol. Acetylornithine transaminase (EC 2.6.1.11), encoded by WP_066696484.1 or WP_066701643.1.
- N-Acetyl-L-glutamate 5-semialdehyde + H2O => Acetate + L-Glutamate 5-semialdehyde in the cytosol. N-acetylornithine deacetylase, encoded by WP_066698587.1.
- L-Glutamate 5-semialdehyde => 1-Pyrroline-5-carboxylate + H+ + H2O in the cytosol. L-glutamate 5-semialdehyde dehydratase (spontaneous), spontaneous (no gene).
- 1-Pyrroline-5-carboxylate + 2 H2O + NAD+ => L-Glutamate + H+ + NADH in the cytosol. 1-pyrroline-5-carboxylate dehydrogenase (EC 1.5.1.12), encoded by WP_066698366.1 or WP_066700866.1.
- ATP + L-Glutamate => ADP + L-Glutamate 5-phosphate in the cytosol. Glutamate 5-kinase (EC 2.7.2.11), encoded by WP_066701419.1.
- L-Glutamate 5-phosphate + H+ + NADPH => L-Glutamate 5-semialdehyde + NADP+ + Phosphate in the cytosol. Glutamate-5-semialdehyde dehydrogenase (EC 1.2.1.41), no gene assigned.
- 1-Pyrroline-5-carboxylate + 2 H+ + NADPH => NADP+ + L-Proline in the cytosol. Pyrroline-5-carboxylate reductase (EC 1.5.1.2), encoded by WP_066699250.1.
- FAD + L-Proline => 1-Pyrroline-5-carboxylate + FADH2 + H+ in the cytosol. Proline dehydrogenase (EC 1.5.99.8), encoded by WP_066698366.1 or WP_066700866.1.
- H2O + NAD+ + N2-Succinyl-L-glutamate 5-semialdehyde => 2 H+ + NADH + N2-Succinyl-L-glutamate in the cytosol. Succinylglutamic semialdehyde dehydrogenase (EC 1.2.1.71), encoded by WP_066699100.1 or WP_066699119.1.
- H2O + N2-Succinyl-L-glutamate => L-Glutamate + Succinate in the cytosol. Succinylglutamate desuccinylase (EC 3.5.1.96), no gene assigned.
- Ornithine => Ammonium + L-Proline in the cytosol. Ornithine cyclodeaminase (EC 4.3.1.12), encoded by WP_066696080.1.
- H+ + Ornithine => CO2 + Putrescine in the cytosol. Ornithine Decarboxylase (EC 4.1.1.17), encoded by WP_066698499.1.
- 2-Oxoglutarate + Putrescine => 4-Aminobutanal + L-Glutamate in the cytosol. Putrescine Transaminase (EC 2.6.1.82), no gene assigned.
- 4-Aminobutanal + H2O + NAD+ => 4-Aminobutanoate + 2 H+ + NADH in the cytosol. Aminobutyraldehyde dehydrogenase (EC 1.2.1.3), encoded by WP_066696051.1 or WP_066700557.1 or WP_066700588.1.
- 2-Oxoglutarate + Ornithine => L-Glutamate + L-Glutamate 5-semialdehyde in the cytosol. Ornithine transaminase (EC 2.6.1.13), encoded by WP_066701643.1.
- H2O + L-Prolinylglycine => Glycine + L-Proline in the cytosol. Aminopeptidase (pro-gly), encoded by WP_066700741.1 or WP_066700870.1 or WP_066701836.1.
- 2 ATP + L-Glutamine + H2O + Bicarbonate => 2 ADP + Carbamoyl phosphate + L-Glutamate + 2 H+ + Phosphate in the cytosol. Carbamoyl-phosphate synthase (glutamine-hydrolysing) (EC 6.3.5.5), encoded by WP_066697460.1 or WP_066697474.1 or (WP_066697460.1 and WP_066697474.1).
- H2O + NAD+ + Succinic semialdehyde => 2 H+ + NADH + Succinate in the cytosol. Succinate-semialdehyde dehydrogenase (NAD) (EC 1.2.1.24), encoded by WP_066696072.1 or WP_066697892.1 or WP_066700588.1 or WP_066701200.1.
- H2O + NADP+ + Succinic semialdehyde => 2 H+ + NADPH + Succinate in the cytosol. Succinate-semialdehyde dehydrogenase (NADP) (EC 1.2.1.79), encoded by WP_066696072.1 or WP_066696370.1 or WP_066697892.1 or WP_066700557.1 or WP_066700588.1 or WP_066700832.1 or WP_083952333.1 or WP_083952458.1.

Genes: WP_066696051.1, WP_066700557.1, WP_066700588.1, WP_066700490.1, WP_066697628.1, WP_066698587.1, WP_066696484.1, WP_066701643.1, WP_066701829.1, WP_066700741.1, WP_066700870.1, WP_066701836.1, WP_066700515.1, WP_066696775.1, WP_066703928.1, WP_083952431.1, WP_066697460.1, WP_066697474.1, WP_066521111.1, WP_066701419.1, WP_066701690.1, WP_066696080.1, WP_066698499.1, WP_066698366.1, WP_066700866.1, WP_066699250.1, WP_066698593.1, WP_066699100.1, WP_066699119.1, WP_066696072.1, WP_066697892.1, WP_066701200.1, WP_066696370.1, WP_066700832.1, WP_083952333.1, WP_083952458.1